Pathway: Biosynthesis of secondary metabolites - Serratia plymuthica AS9 (part 1 of 3)
KEGG pathway srr01110
Organism: Serratia plymuthica AS9 (Prokaryotes > Bacteria > Enterobacteria > Serratia)
Derived from the reference map by orthology, which does not show that the pathway is active here.
Class: Pathway map

Heme biosynthesis, plants and bacteria, glutamate => heme (module M00121, complete in this genome):
Step 1: L-Glutamate <=> L-Glutamyl-tRNA(Glu). tRNA(Glu) + L-Glutamate + ATP <=> L-Glutamyl-tRNA(Glu) + Diphosphate + AMP (R05578, EC 6.1.1.17). Catalysed by glutamyl-tRNA synthetase: SerAS9_3610.
Step 2: L-Glutamyl-tRNA(Glu) <=> (S)-4-Amino-5-oxopentanoate. L-Glutamyl-tRNA(Glu) + NADPH + H+ <=> (S)-4-Amino-5-oxopentanoate + tRNA(Glu) + NADP+ (R04109, EC 1.2.1.70). Catalysed by glutamyl-tRNA reductase: SerAS9_1941.
Step 3: (S)-4-Amino-5-oxopentanoate <=> 5-Aminolevulinate. 5-Aminolevulinate <=> (S)-4-Amino-5-oxopentanoate (R02272, EC 5.4.3.8). Catalysed by glutamate-1-semialdehyde 2,1-aminomutase: SerAS9_0716.
Step 4: 5-Aminolevulinate <=> Porphobilinogen. 2 5-Aminolevulinate <=> Porphobilinogen + 2 H2O (R00036, EC 4.2.1.24). Catalysed by porphobilinogen synthase: SerAS9_0211.
Step 5: Porphobilinogen <=> Hydroxymethylbilane. 4 Porphobilinogen + H2O <=> Hydroxymethylbilane + 4 Ammonia (R00084, EC 2.5.1.61). Catalysed by hydroxymethylbilane synthase: SerAS9_0139.
Step 6: Hydroxymethylbilane <=> Uroporphyrinogen III. Hydroxymethylbilane <=> Uroporphyrinogen III + H2O (R03165, EC 4.2.1.75). Catalysed by uroporphyrinogen-III synthase: SerAS9_0138.
Step 7: Uroporphyrinogen III <=> Coproporphyrinogen III. Uroporphyrinogen III <=> Coproporphyrinogen III + 4 CO2 (R03197, EC 4.1.1.37). Catalysed by uroporphyrinogen decarboxylase: SerAS9_0249.
Step 8: Coproporphyrinogen III <=> Protoporphyrinogen IX. Coproporphyrinogen III + Oxygen <=> Protoporphyrinogen IX + 2 CO2 + 2 H2O (R03220, EC 1.3.3.3). Catalysed by coproporphyrinogen III oxidase: SerAS9_3658. Alternatively: Coproporphyrinogen III + 2 S-Adenosyl-L-methionine <=> Protoporphyrinogen IX + 2 CO2 + 2 L-Methionine + 2 5'-Deoxyadenosine (R06895, EC 1.3.98.3). Catalysed by oxygen-independent coproporphyrinogen III oxidase: SerAS9_4970.
Step 9: Protoporphyrinogen IX <=> Protoporphyrin. Protoporphyrinogen IX + 3 Quinone <=> Protoporphyrin + 3 Hydroquinone (R09489, EC 1.3.5.3). Catalysed by menaquinone-dependent protoporphyrinogen oxidase: SerAS9_0222.
Step 10: Protoporphyrin <=> Heme. Protoporphyrin + Fe2+ <=> Heme + 2 H+ (R00310, EC 4.98.1.1). Catalysed by protoporphyrin/coproporphyrin ferrochelatase: SerAS9_1071.

Prodigiosin biosynthesis, L-proline => prodigiosin (module M00837, complete in this genome):
Step 1: L-Proline <=> L-Prolyl-[pcp]. L-Proline + Peptidyl-carrier protein + ATP <=> L-Prolyl-[pcp] + AMP + Diphosphate (R06746, EC 6.2.1.53). Catalysed by L-proline---[L-prolyl-carrier protein] ligase: SerAS9_1745; peptidyl carrier protein: SerAS9_1747.
Step 2: L-Prolyl-[pcp] <=> Pyrrole-2-carbonyl-[pcp]. L-Prolyl-[pcp] + 2 Electron-transferring flavoprotein <=> Pyrrole-2-carbonyl-[pcp] + 2 Reduced electron-transferring flavoprotein (R06747, EC 1.3.8.14). Catalysed by L-prolyl-PCP dehydrogenase: SerAS9_1753.
Step 3: Pyrrole-2-carbonyl-[pcp] <=> Pyrrolyl-2-carboxyl-S-[acyl-carrier protein]. Pyrrole-2-carbonyl-[pcp] + Acyl-carrier protein <=> Pyrrolyl-2-carboxyl-S-[acyl-carrier protein] + Peptidyl-carrier protein (R11665, EC 2.3.1.-). Catalysed by beta-ketoacyl ACP synthase: SerAS9_1744.
Step 4: Pyrrolyl-2-carboxyl-S-[acyl-carrier protein] <=> 4-Hydroxy-2,2'-bipyrrole-5-methanol. Pyrrolyl-2-carboxyl-S-[acyl-carrier protein] + Malonyl-CoA + L-Serine <=> 4-Hydroxy-2,2'-bipyrrole-5-methanol + CoA + Acyl-carrier protein + 2 CO2 + H2O (R11667). Catalysed by 4-hydroxy-2,2'-bipyrrole-5-methanol synthase: SerAS9_1746.
Step 5: 4-Hydroxy-2,2'-bipyrrole-5-methanol <=> 4-Hydroxy-2,2'-bipyrrole-5-carbaldehyde. 4-Hydroxy-2,2'-bipyrrole-5-methanol + NADP+ <=> 4-Hydroxy-2,2'-bipyrrole-5-carbaldehyde + NADPH + H+ (R11668). Catalysed by 4-hydroxy-2,2'-bipyrrole-5-methanol dehydrogenase: SerAS9_1741. Alternatively: 4-Hydroxy-2,2'-bipyrrole-5-methanol + NAD+ <=> 4-Hydroxy-2,2'-bipyrrole-5-carbaldehyde + NADH + H+ (R11669). Catalysed by 4-hydroxy-2,2'-bipyrrole-5-methanol dehydrogenase: SerAS9_1741.
Step 6: 4-Hydroxy-2,2'-bipyrrole-5-carbaldehyde <=> 4-Methoxy-2,2'-bipyrrole-5-carbaldehyde. 4-Hydroxy-2,2'-bipyrrole-5-carbaldehyde + S-Adenosyl-L-methionine <=> 4-Methoxy-2,2'-bipyrrole-5-carbaldehyde + S-Adenosyl-L-homocysteine (R11670, EC 2.1.1.-). Catalysed by 4-hydroxy-2,2'-bipyrrole-5-carbaldehyde O-methyltransferase: SerAS9_1748.
Step 7: New starting compound: trans-2-Octenal <=> (S)-3-Acetyloctanal. Pyruvate + trans-2-Octenal <=> (S)-3-Acetyloctanal + CO2 (R11141, EC 2.2.1.12). Catalysed by 3-acetyloctanal synthase: SerAS9_1750.
Step 8: (S)-3-Acetyloctanal <=> 2-Methyl-3-n-amyl-dihydropyrrole. (S)-3-Acetyloctanal + Amino acid <=> 2-Methyl-3-n-amyl-dihydropyrrole + 2-Oxo acid (R11672, EC 2.6.1.-). Catalysed by 3-acetyloctanal aminotransferase: SerAS9_1749.
Step 9: 2-Methyl-3-n-amyl-dihydropyrrole <=> 2-Methyl-3-n-amyl-pyrrole. 2-Methyl-3-n-amyl-dihydropyrrole + FAD <=> 2-Methyl-3-n-amyl-pyrrole + FADH2 (R11661). Catalysed by 2-methyl-3-n-amyl-dihydropyrrolel dehydrogenase: SerAS9_1752.
Step 10: 4-Methoxy-2,2'-bipyrrole-5-carbaldehyde + 2-Methyl-3-n-amyl-pyrrole <=> Prodigiosin. 4-Methoxy-2,2'-bipyrrole-5-carbaldehyde + 2-Methyl-3-n-amyl-pyrrole + ATP <=> Prodigiosin + ADP + Orthophosphate (R11662). Catalysed by prodigiosin/undecylprodigiosin synthetase: SerAS9_1751.

Valine/isoleucine biosynthesis, pyruvate => valine / 2-oxobutanoate => isoleucine (module M00019, complete in this genome):
Step 1: Pyruvate <=> (S)-2-Acetolactate. (S)-2-Acetolactate + CO2 <=> 2 Pyruvate (R00226, EC 2.2.1.6). Catalysed by acetolactate synthase I/II/III large subunit: SerAS9_0668, SerAS9_0682, SerAS9_3491, SerAS9_3625, SerAS9_4162, SerAS9_4853; acetolactate synthase I/III small subunit: SerAS9_0667, SerAS9_0683; acetolactate synthase II small subunit: SerAS9_4852.
Step 2: (S)-2-Acetolactate <=> 3-Hydroxy-3-methyl-2-oxobutanoic acid (R05071, EC 1.1.1.86). Catalysed by ketol-acid reductoisomerase: SerAS9_4846.
Step 3: 3-Hydroxy-3-methyl-2-oxobutanoic acid <=> (R)-2,3-Dihydroxy-3-methylbutanoate. (R)-2,3-Dihydroxy-3-methylbutanoate + NADP+ <=> 3-Hydroxy-3-methyl-2-oxobutanoic acid + NADPH + H+ (R04440, EC 1.1.1.86). Catalysed by ketol-acid reductoisomerase: SerAS9_4846.
  Alternative to steps 2-3: (S)-2-Acetolactate => (R)-2,3-Dihydroxy-3-methylbutanoate. (R)-2,3-Dihydroxy-3-methylbutanoate + NADP+ <=> (S)-2-Acetolactate + NADPH + H+ (R04439, EC 1.1.1.86). Catalysed by ketol-acid reductoisomerase: SerAS9_4846.
Step 4: (R)-2,3-Dihydroxy-3-methylbutanoate <=> 3-Methyl-2-oxobutanoic acid. (R)-2,3-Dihydroxy-3-methylbutanoate <=> 3-Methyl-2-oxobutanoic acid + H2O (R04441, EC 4.2.1.9). Catalysed by dihydroxy-acid dehydratase: SerAS9_4302, SerAS9_4850.
Step 5: 3-Methyl-2-oxobutanoic acid <=> L-Valine. L-Valine + 2-Oxoglutarate <=> 3-Methyl-2-oxobutanoic acid + L-Glutamate (R01214, EC 2.6.1.42). Catalysed by branched-chain amino acid aminotransferase: SerAS9_4297, SerAS9_4851.
Step 6: New starting compound: 2-Oxobutanoate <=> (S)-2-Aceto-2-hydroxybutanoate. Pyruvate + 2-Oxobutanoate <=> (S)-2-Aceto-2-hydroxybutanoate + CO2 (R08648, EC 2.2.1.6). Catalysed by acetolactate synthase I/II/III large subunit: SerAS9_0668, SerAS9_0682, SerAS9_3491, SerAS9_3625, SerAS9_4162, SerAS9_4853; acetolactate synthase I/III small subunit: SerAS9_0667, SerAS9_0683; acetolactate synthase II small subunit: SerAS9_4852.
Step 7: (S)-2-Aceto-2-hydroxybutanoate <=> (R)-3-Hydroxy-3-methyl-2-oxopentanoate (R05069, EC 1.1.1.86). Catalysed by ketol-acid reductoisomerase: SerAS9_4846.
Step 8: (R)-3-Hydroxy-3-methyl-2-oxopentanoate <=> (R)-2,3-Dihydroxy-3-methylpentanoate. (R)-2,3-Dihydroxy-3-methylpentanoate + NADP+ <=> (R)-3-Hydroxy-3-methyl-2-oxopentanoate + NADPH + H+ (R05068, EC 1.1.1.86). Catalysed by ketol-acid reductoisomerase: SerAS9_4846.
Step 9: (R)-2,3-Dihydroxy-3-methylpentanoate <=> (S)-3-Methyl-2-oxopentanoic acid. (R)-2,3-Dihydroxy-3-methylpentanoate <=> (S)-3-Methyl-2-oxopentanoic acid + H2O (R05070, EC 4.2.1.9). Catalysed by dihydroxy-acid dehydratase: SerAS9_4302, SerAS9_4850.
Step 10: (S)-3-Methyl-2-oxopentanoic acid <=> L-Isoleucine. L-Isoleucine + 2-Oxoglutarate <=> (S)-3-Methyl-2-oxopentanoic acid + L-Glutamate (R02199, EC 2.6.1.42). Catalysed by branched-chain amino acid aminotransferase: SerAS9_4297, SerAS9_4851.

Histidine biosynthesis, PRPP => histidine (module M00026, complete in this genome):
Step 1: 5-Phospho-alpha-D-ribose 1-diphosphate <=> 1-(5-Phospho-D-ribosyl)-ATP. 1-(5-Phospho-D-ribosyl)-ATP + Diphosphate <=> ATP + 5-Phospho-alpha-D-ribose 1-diphosphate (R01071, EC 2.4.2.17). Catalysed by ATP phosphoribosyltransferase: SerAS9_1587.
Step 2: 1-(5-Phospho-D-ribosyl)-ATP <=> Phosphoribosyl-AMP. 1-(5-Phospho-D-ribosyl)-ATP + H2O <=> Phosphoribosyl-AMP + Diphosphate (R04035, EC 3.6.1.31). Catalysed by phosphoribosyl-AMP cyclohydrolase / phosphoribosyl-ATP pyrophosphohydrolase: SerAS9_1580.
Step 3: Phosphoribosyl-AMP <=> 5-(5-Phospho-D-ribosylaminoformimino)-1-(5-phosphoribosyl)-imidazole-4-carboxamide. Phosphoribosyl-AMP + H2O <=> 5-(5-Phospho-D-ribosylaminoformimino)-1-(5-phosphoribosyl)-imidazole-4-carboxamide (R04037, EC 3.5.4.19). Catalysed by phosphoribosyl-AMP cyclohydrolase / phosphoribosyl-ATP pyrophosphohydrolase: SerAS9_1580.
Step 4: 5-(5-Phospho-D-ribosylaminoformimino)-1-(5-phosphoribosyl)-imidazole-4-carboxamide <=> N-(5'-Phospho-D-1'-ribulosylformimino)-5-amino-1-(5''-phospho-D-ribosyl)-4-imidazolecarboxamide (R04640, EC 5.3.1.16). Catalysed by phosphoribosylformimino-5-aminoimidazole carboxamide ribotide isomerase: SerAS9_1582.
Step 5: N-(5'-Phospho-D-1'-ribulosylformimino)-5-amino-1-(5''-phospho-D-ribosyl)-4-imidazolecarboxamide <=> D-erythro-1-(Imidazol-4-yl)glycerol 3-phosphate. N-(5'-Phospho-D-1'-ribulosylformimino)-5-amino-1-(5''-phospho-D-ribosyl)-4-imidazolecarboxamide + L-Glutamine <=> D-erythro-1-(Imidazol-4-yl)glycerol 3-phosphate + 1-(5'-Phosphoribosyl)-5-amino-4-imidazolecarboxamide + L-Glutamate (R04558, EC 4.3.2.10). Catalysed by imidazole glycerol-phosphate synthase subunit HisF: SerAS9_1581; imidazole glycerol-phosphate synthase subunit HisH: SerAS9_1583.
Step 6: D-erythro-1-(Imidazol-4-yl)glycerol 3-phosphate <=> 3-(Imidazol-4-yl)-2-oxopropyl phosphate. D-erythro-1-(Imidazol-4-yl)glycerol 3-phosphate <=> 3-(Imidazol-4-yl)-2-oxopropyl phosphate + H2O (R03457, EC 4.2.1.19). Catalysed by imidazoleglycerol-phosphate dehydratase / histidinol-phosphatase: SerAS9_1584.
Step 7: 3-(Imidazol-4-yl)-2-oxopropyl phosphate <=> L-Histidinol phosphate. L-Histidinol phosphate + 2-Oxoglutarate <=> 3-(Imidazol-4-yl)-2-oxopropyl phosphate + L-Glutamate (R03243, EC 2.6.1.9). Catalysed by histidinol-phosphate aminotransferase: SerAS9_1585, SerAS9_2023.
Step 8: L-Histidinol phosphate <=> L-Histidinol. L-Histidinol phosphate + H2O <=> L-Histidinol + Orthophosphate (R03013, EC 3.1.3.15). Catalysed by imidazoleglycerol-phosphate dehydratase / histidinol-phosphatase: SerAS9_1584.
Step 9: L-Histidinol <=> L-Histidinal. L-Histidinol + NAD+ <=> L-Histidinal + NADH + H+ (R03012, EC 1.1.1.23). Catalysed by histidinol dehydrogenase: SerAS9_1586, SerAS9_2030.
Step 10: L-Histidinal <=> L-Histidine. L-Histidinal + H2O + NAD+ <=> L-Histidine + NADH + H+ (R01163, EC 1.1.1.23). Catalysed by histidinol dehydrogenase: SerAS9_1586, SerAS9_2030.

Riboflavin biosynthesis, plants and bacteria, GTP => riboflavin/FMN/FAD (module M00125, complete in this genome):
Step 1: GTP <=> 2,5-Diamino-6-(5-phospho-D-ribosylamino)pyrimidin-4(3H)-one. GTP + 4 H2O <=> Formate + 2,5-Diamino-6-(5-phospho-D-ribosylamino)pyrimidin-4(3H)-one + 2 Orthophosphate (R00425, EC 3.5.4.25). Catalysed by GTP cyclohydrolase II: SerAS9_2648.
Step 2: 2,5-Diamino-6-(5-phospho-D-ribosylamino)pyrimidin-4(3H)-one <=> 5-Amino-6-(5'-phosphoribosylamino)uracil. 2,5-Diamino-6-(5-phospho-D-ribosylamino)pyrimidin-4(3H)-one + H2O <=> 5-Amino-6-(5'-phosphoribosylamino)uracil + Ammonia (R03459, EC 3.5.4.26). Catalysed by diaminohydroxyphosphoribosylaminopyrimidine deaminase / 5-amino-6-(5-phosphoribosylamino)uracil reductase: SerAS9_0985.
Step 3: 5-Amino-6-(5'-phosphoribosylamino)uracil <=> 5-Amino-6-(5'-phospho-D-ribitylamino)uracil. 5-Amino-6-(5'-phospho-D-ribitylamino)uracil + NADP+ <=> 5-Amino-6-(5'-phosphoribosylamino)uracil + NADPH + H+ (R03458, EC 1.1.1.193). Catalysed by diaminohydroxyphosphoribosylaminopyrimidine deaminase / 5-amino-6-(5-phosphoribosylamino)uracil reductase: SerAS9_0985.
Step 4: 5-Amino-6-(5'-phospho-D-ribitylamino)uracil <=> 5-Amino-6-(1-D-ribitylamino)uracil. 5-Amino-6-(5'-phospho-D-ribitylamino)uracil + H2O <=> 5-Amino-6-(1-D-ribitylamino)uracil + Orthophosphate (R07280, EC 3.1.3.104). Catalysed by FMN hydrolase / 5-amino-6-(5-phospho-D-ribitylamino)uracil phosphatase: SerAS9_0146.
Step 5: New starting compound: D-Ribulose 5-phosphate <=> L-3,4-Dihydroxybutan-2-one 4-phosphate. D-Ribulose 5-phosphate <=> L-3,4-Dihydroxybutan-2-one 4-phosphate + Formate (R07281, EC 4.1.99.12). Catalysed by 3,4-dihydroxy 2-butanone 4-phosphate synthase: SerAS9_4394.
Step 6: 5-Amino-6-(1-D-ribitylamino)uracil + L-3,4-Dihydroxybutan-2-one 4-phosphate <=> 6,7-Dimethyl-8-(D-ribityl)lumazine. 5-Amino-6-(1-D-ribitylamino)uracil + L-3,4-Dihydroxybutan-2-one 4-phosphate <=> 6,7-Dimethyl-8-(D-ribityl)lumazine + 2 H2O + Orthophosphate (R04457, EC 2.5.1.78). Catalysed by 6,7-dimethyl-8-ribityllumazine synthase: SerAS9_0986.
Step 7: 6,7-Dimethyl-8-(D-ribityl)lumazine <=> Riboflavin. 2 6,7-Dimethyl-8-(D-ribityl)lumazine <=> Riboflavin + 5-Amino-6-(1-D-ribitylamino)uracil (R00066, EC 2.5.1.9). Catalysed by riboflavin synthase: SerAS9_2132.
Step 8: Riboflavin <=> FMN. ATP + Riboflavin <=> ADP + FMN (R00549, EC 2.7.1.26). Catalysed by riboflavin kinase / FMN adenylyltransferase: SerAS9_0637.
Step 9: FMN <=> FAD. ATP + FMN <=> Diphosphate + FAD (R00161, EC 2.7.7.2). Catalysed by riboflavin kinase / FMN adenylyltransferase: SerAS9_0637.

Menaquinone biosynthesis, chorismate (+ polyprenyl-PP) => menaquinol (module M00116, complete in this genome):
Step 1: Chorismate <=> Isochorismate (R01717, EC 5.4.4.2). Catalysed by isochorismate synthase: SerAS9_3614; menaquinone-specific isochorismate synthase: SerAS9_3480.
Step 2: Isochorismate <=> 2-Succinyl-5-enolpyruvyl-6-hydroxy-3-cyclohexene-1-carboxylate. Isochorismate + 2-Oxoglutarate <=> 2-Succinyl-5-enolpyruvyl-6-hydroxy-3-cyclohexene-1-carboxylate + CO2 (R08165, EC 2.2.1.9). Catalysed by 2-succinyl-5-enolpyruvyl-6-hydroxy-3-cyclohexene-1-carboxylate synthase: SerAS9_3479.
Step 3: 2-Succinyl-5-enolpyruvyl-6-hydroxy-3-cyclohexene-1-carboxylate <=> (1R,6R)-6-Hydroxy-2-succinylcyclohexa-2,4-diene-1-carboxylate. 2-Succinyl-5-enolpyruvyl-6-hydroxy-3-cyclohexene-1-carboxylate <=> (1R,6R)-6-Hydroxy-2-succinylcyclohexa-2,4-diene-1-carboxylate + Pyruvate (R08166, EC 4.2.99.20). Catalysed by 2-succinyl-6-hydroxy-2,4-cyclohexadiene-1-carboxylate synthase: SerAS9_3478.
Step 4: (1R,6R)-6-Hydroxy-2-succinylcyclohexa-2,4-diene-1-carboxylate <=> 2-Succinylbenzoate. 2-Succinylbenzoate + H2O <=> (1R,6R)-6-Hydroxy-2-succinylcyclohexa-2,4-diene-1-carboxylate (R04031, EC 4.2.1.113). Catalysed by o-succinylbenzoate synthase: SerAS9_3476.
Step 5: 2-Succinylbenzoate <=> 2-Succinylbenzoyl-CoA. ATP + 2-Succinylbenzoate + CoA <=> AMP + Diphosphate + 2-Succinylbenzoyl-CoA (R04030, EC 6.2.1.26). Catalysed by o-succinylbenzoate---CoA ligase: SerAS9_3475.
Step 6: 2-Succinylbenzoyl-CoA <=> 1,4-Dihydroxy-2-naphthoyl-CoA. 2-Succinylbenzoyl-CoA <=> 1,4-Dihydroxy-2-naphthoyl-CoA + H2O (R07263, EC 4.1.3.36). Catalysed by naphthoate synthase: SerAS9_3477.
Step 7: 1,4-Dihydroxy-2-naphthoyl-CoA <=> 1,4-Dihydroxy-2-naphthoate. 1,4-Dihydroxy-2-naphthoyl-CoA + H2O <=> 1,4-Dihydroxy-2-naphthoate + CoA (R07262, EC 3.1.2.28). Catalysed by 1,4-dihydroxy-2-naphthoyl-CoA hydrolase: SerAS9_2119.
Step 8: 1,4-Dihydroxy-2-naphthoate + all-trans-Polyprenyl diphosphate <=> Demethylmenaquinol. all-trans-Polyprenyl diphosphate + 1,4-Dihydroxy-2-naphthoate <=> Demethylmenaquinol + Diphosphate + CO2 (R10757, EC 2.5.1.74). Catalysed by 1,4-dihydroxy-2-naphthoate polyprenyltransferase: SerAS9_4890.
Step 9: Demethylmenaquinol <=> Menaquinol. Demethylmenaquinol + S-Adenosyl-L-methionine <=> Menaquinol + S-Adenosyl-L-homocysteine (R09736, EC 2.1.1.163). Catalysed by demethylmenaquinone methyltransferase / 2-methoxy-6-polyprenyl-1,4-benzoquinol methylase: SerAS9_0204.

Ubiquinone biosynthesis, prokaryotes, chorismate (+ polyprenyl-PP) => ubiquinol (module M00117, complete in this genome):
Step 1: Chorismate <=> 4-Hydroxybenzoate. 4-Hydroxybenzoate + Pyruvate <=> Chorismate (R01302, EC 4.1.3.40). Catalysed by chorismate lyase: SerAS9_4568.
Step 2: 4-Hydroxybenzoate + all-trans-Polyprenyl diphosphate <=> 4-Hydroxy-3-polyprenylbenzoate. all-trans-Polyprenyl diphosphate + 4-Hydroxybenzoate <=> 4-Hydroxy-3-polyprenylbenzoate + Diphosphate (R05000, EC 2.5.1.39). Catalysed by 4-hydroxybenzoate polyprenyltransferase: SerAS9_4567.
Step 3: 4-Hydroxy-3-polyprenylbenzoate <=> 2-Polyprenylphenol. 2-Polyprenylphenol + CO2 <=> 4-Hydroxy-3-polyprenylbenzoate (R04985, EC 4.1.1.98). Catalysed by 4-hydroxy-3-polyprenylbenzoate decarboxylase: SerAS9_0214; flavin prenyltransferase: SerAS9_3525.
Step 4: 2-Polyprenylphenol <=> 2-Polyprenyl-6-hydroxyphenol. 2-Polyprenylphenol + NADPH + H+ + Oxygen <=> 2-Polyprenyl-6-hydroxyphenol + NADP+ + H2O (R08768, EC 1.14.13.240). Catalysed by 2-polyprenylphenol 6-hydroxylase: SerAS9_4124.
Step 5: 2-Polyprenyl-6-hydroxyphenol <=> 2-Polyprenyl-6-methoxyphenol. 2-Polyprenyl-6-hydroxyphenol + S-Adenosyl-L-methionine <=> 2-Polyprenyl-6-methoxyphenol + S-Adenosyl-L-homocysteine (R08769, EC 2.1.1.222). Catalysed by 2-polyprenyl-6-hydroxyphenyl methylase / 3-demethylubiquinone-9 3-methyltransferase: SerAS9_3466.
Step 6: 2-Polyprenyl-6-methoxyphenol <=> 2-Methoxy-6-all-trans-polyprenyl-1,4-benzoquinol. 2-Polyprenyl-6-methoxyphenol + Oxygen <=> 2-Methoxy-6-all-trans-polyprenyl-1,4-benzoquinol + H2O (R12658, EC 1.14.13.-). Catalysed by 2-octaprenyl-6-methoxyphenol hydroxylase: SerAS9_4125.
Step 7: 2-Methoxy-6-all-trans-polyprenyl-1,4-benzoquinol <=> 5-Methoxy-2-methyl-3-(all-trans-polyprenyl)benzene-1,4-diol. S-Adenosyl-L-methionine + 2-Methoxy-6-all-trans-polyprenyl-1,4-benzoquinol <=> S-Adenosyl-L-homocysteine + 5-Methoxy-2-methyl-3-(all-trans-polyprenyl)benzene-1,4-diol (R09737, EC 2.1.1.201). Catalysed by demethylmenaquinone methyltransferase / 2-methoxy-6-polyprenyl-1,4-benzoquinol methylase: SerAS9_0204.
Step 8: 5-Methoxy-2-methyl-3-(all-trans-polyprenyl)benzene-1,4-diol <=> 3-Demethylubiquinol. 5-Methoxy-2-methyl-3-(all-trans-polyprenyl)benzene-1,4-diol + Reduced acceptor + Oxygen <=> 3-Demethylubiquinol + Acceptor + H2O (R12067, EC 1.14.99.60). Catalysed by 3-demethoxyubiquinol 3-hydroxylase: SerAS9_1193.
Step 9: 3-Demethylubiquinol <=> Ubiquinol. S-Adenosyl-L-methionine + 3-Demethylubiquinol <=> S-Adenosyl-L-homocysteine + Ubiquinol (R12657, EC 2.1.1.64). Catalysed by 2-polyprenyl-6-hydroxyphenyl methylase / 3-demethylubiquinone-9 3-methyltransferase: SerAS9_3466.

C5 isoprenoid biosynthesis, non-mevalonate pathway (module M00096, complete in this genome):
Step 1: D-Glyceraldehyde 3-phosphate + Pyruvate <=> 1-Deoxy-D-xylulose 5-phosphate. Pyruvate + D-Glyceraldehyde 3-phosphate <=> 1-Deoxy-D-xylulose 5-phosphate + CO2 (R05636, EC 2.2.1.7). Catalysed by 1-deoxy-D-xylulose-5-phosphate synthase: SerAS9_0991, SerAS9_2201.
Step 2: 1-Deoxy-D-xylulose 5-phosphate <=> 2-C-Methyl-D-erythritol 4-phosphate. 2-C-Methyl-D-erythritol 4-phosphate + NADP+ <=> 1-Deoxy-D-xylulose 5-phosphate + NADPH + H+ (R05688, EC 1.1.1.267). Catalysed by 1-deoxy-D-xylulose-5-phosphate reductoisomerase: SerAS9_3975.
Step 3: 2-C-Methyl-D-erythritol 4-phosphate <=> 4-(Cytidine 5'-diphospho)-2-C-methyl-D-erythritol. 2-C-Methyl-D-erythritol 4-phosphate + CTP <=> 4-(Cytidine 5'-diphospho)-2-C-methyl-D-erythritol + Diphosphate (R05633, EC 2.7.7.60). Catalysed by 2-C-methyl-D-erythritol 4-phosphate cytidylyltransferase: SerAS9_0750.
Step 4: 4-(Cytidine 5'-diphospho)-2-C-methyl-D-erythritol <=> 2-Phospho-4-(cytidine 5'-diphospho)-2-C-methyl-D-erythritol. 4-(Cytidine 5'-diphospho)-2-C-methyl-D-erythritol + ATP <=> 2-Phospho-4-(cytidine 5'-diphospho)-2-C-methyl-D-erythritol + ADP (R05634, EC 2.7.1.148). Catalysed by 4-diphosphocytidyl-2-C-methyl-D-erythritol kinase: SerAS9_1938.
Step 5: 2-Phospho-4-(cytidine 5'-diphospho)-2-C-methyl-D-erythritol <=> 2-C-Methyl-D-erythritol 2,4-cyclodiphosphate. 2-Phospho-4-(cytidine 5'-diphospho)-2-C-methyl-D-erythritol <=> 2-C-Methyl-D-erythritol 2,4-cyclodiphosphate + CMP (R05637, EC 4.6.1.12). Catalysed by 2-C-methyl-D-erythritol 2,4-cyclodiphosphate synthase: SerAS9_0751.
Step 6: 2-C-Methyl-D-erythritol 2,4-cyclodiphosphate <=> 1-Hydroxy-2-methyl-2-butenyl 4-diphosphate. 2-C-Methyl-D-erythritol 2,4-cyclodiphosphate + 2 Reduced ferredoxin <=> 1-Hydroxy-2-methyl-2-butenyl 4-diphosphate + H2O + 2 Oxidized ferredoxin (R08689, EC 1.17.7.1). Catalysed by (E)-4-hydroxy-3-methylbut-2-enyl-diphosphate synthase: SerAS9_3813. Alternatively: 1-Hydroxy-2-methyl-2-butenyl 4-diphosphate + H2O + Oxidized flavodoxin <=> 2-C-Methyl-D-erythritol 2,4-cyclodiphosphate + Reduced flavodoxin (R10859, EC 1.17.7.3). Catalysed by (E)-4-hydroxy-3-methylbut-2-enyl-diphosphate synthase: SerAS9_3813.
Step 7: 1-Hydroxy-2-methyl-2-butenyl 4-diphosphate <=> Isopentenyl diphosphate. 1-Hydroxy-2-methyl-2-butenyl 4-diphosphate + 2 Reduced ferredoxin + 2 H+ <=> Isopentenyl diphosphate + 2 Oxidized ferredoxin + H2O (R05884, EC 1.17.7.4). Catalysed by 4-hydroxy-3-methylbut-2-en-1-yl diphosphate reductase: SerAS9_0641.
Step 8: Isopentenyl diphosphate <=> Dimethylallyl diphosphate (R01123, EC 5.3.3.2). Catalysed by isopentenyl-diphosphate Delta-isomerase: SerAS9_2142, SerAS9_2202.

Siroheme biosynthesis, glutamyl-tRNA => siroheme (module M00846, complete in this genome):
Step 1: L-Glutamyl-tRNA(Glu) <=> (S)-4-Amino-5-oxopentanoate. Reaction R04109 (SerAS9_1941), as in step 2 of module M00121.
Step 2: (S)-4-Amino-5-oxopentanoate <=> 5-Aminolevulinate. Reaction R02272 (SerAS9_0716), as in step 3 of module M00121.
Step 3: 5-Aminolevulinate <=> Porphobilinogen. Reaction R00036 (SerAS9_0211), as in step 4 of module M00121.
Step 4: Porphobilinogen <=> Hydroxymethylbilane. Reaction R00084 (SerAS9_0139), as in step 5 of module M00121.
Step 5: Hydroxymethylbilane <=> Uroporphyrinogen III. Reaction R03165 (SerAS9_0138), as in step 6 of module M00121.
Step 6: Uroporphyrinogen III <=> Precorrin 2. 2 S-Adenosyl-L-methionine + Uroporphyrinogen III <=> 2 S-Adenosyl-L-homocysteine + Precorrin 2 (R03194, EC 2.1.1.107). Catalysed by uroporphyrin-III C-methyltransferase / precorrin-2 dehydrogenase / sirohydrochlorin ferrochelatase: SerAS9_0744, SerAS9_4690; uroporphyrin-III C-methyltransferase: SerAS9_2986; uroporphyrin-III C-methyltransferase: SerAS9_0137.
Step 7: Precorrin 2 <=> Sirohydrochlorin. Precorrin 2 + NAD+ <=> Sirohydrochlorin + NADH + H+ (R03947, EC 1.3.1.76). Catalysed by uroporphyrin-III C-methyltransferase / precorrin-2 dehydrogenase / sirohydrochlorin ferrochelatase: SerAS9_0744, SerAS9_4690.
Step 8: Sirohydrochlorin <=> Siroheme. Siroheme + 2 H+ <=> Fe2+ + Sirohydrochlorin (R02864, EC 4.99.1.4). Catalysed by uroporphyrin-III C-methyltransferase / precorrin-2 dehydrogenase / sirohydrochlorin ferrochelatase: SerAS9_0744, SerAS9_4690.

Ubiquinone biosynthesis, O2-independent, prokaryotes, chorismate (+ polyprenyl-PP) => ubiquinol (module M00989, complete in this genome):
Step 1: Chorismate <=> 4-Hydroxybenzoate. Reaction R01302 (SerAS9_4568), as in step 1 of module M00117.
Step 2: 4-Hydroxybenzoate + all-trans-Polyprenyl diphosphate <=> 4-Hydroxy-3-polyprenylbenzoate. Reaction R05000 (SerAS9_4567), as in step 2 of module M00117.
Step 3: 4-Hydroxy-3-polyprenylbenzoate <=> 2-Polyprenylphenol. Reaction R04985 (SerAS9_0214, SerAS9_3525), as in step 3 of module M00117.
Step 4: 2-Polyprenylphenol <=> 2-Polyprenyl-6-hydroxyphenol. 2-Polyprenylphenol + Prephenate + Acceptor <=> 2-Polyprenyl-6-hydroxyphenol + Phenylpyruvate + CO2 + Reduced acceptor (R13439, EC 1.97.1.15). Catalysed by 2-(all-trans-polyprenyl)phenol 6-hydroxylase (prephenate) UbiU: SerAS9_0448; 2-(all-trans-polyprenyl)phenol 6-hydroxylase (prephenate) UbiV: SerAS9_0447.
Step 5: 2-Polyprenyl-6-hydroxyphenol <=> 2-Polyprenyl-6-methoxyphenol. Reaction R08769 (SerAS9_3466), as in step 5 of module M00117.
Step 6: 2-Polyprenyl-6-methoxyphenol <=> 2-Methoxy-6-all-trans-polyprenyl-1,4-benzoquinol. 2-Polyprenyl-6-methoxyphenol + Prephenate + Acceptor <=> 2-Methoxy-6-all-trans-polyprenyl-1,4-benzoquinol + Phenylpyruvate + CO2 + Reduced acceptor (R13440, EC 1.97.1.15). Catalysed by 2-(all-trans-polyprenyl)phenol 6-hydroxylase (prephenate) UbiU: SerAS9_0448; 2-(all-trans-polyprenyl)phenol 6-hydroxylase (prephenate) UbiV: SerAS9_0447.
Step 7: 2-Methoxy-6-all-trans-polyprenyl-1,4-benzoquinol <=> 5-Methoxy-2-methyl-3-(all-trans-polyprenyl)benzene-1,4-diol. Reaction R09737 (SerAS9_0204), as in step 7 of module M00117.
Step 8: 5-Methoxy-2-methyl-3-(all-trans-polyprenyl)benzene-1,4-diol <=> 3-Demethylubiquinol. 5-Methoxy-2-methyl-3-(all-trans-polyprenyl)benzene-1,4-diol + Prephenate + Acceptor <=> 3-Demethylubiquinol + Phenylpyruvate + CO2 + Reduced acceptor (R13441, EC 1.97.1.15). Catalysed by 2-(all-trans-polyprenyl)phenol 6-hydroxylase (prephenate) UbiU: SerAS9_0448; 2-(all-trans-polyprenyl)phenol 6-hydroxylase (prephenate) UbiV: SerAS9_0447.
Step 9: 3-Demethylubiquinol <=> Ubiquinol. Reaction R12657 (SerAS9_3466), as in step 9 of module M00117.

Shikimate pathway, phosphoenolpyruvate + erythrose-4P => chorismate (module M00022, complete in this genome):
Step 1: Phosphoenolpyruvate + D-Erythrose 4-phosphate <=> 2-Dehydro-3-deoxy-D-arabino-heptonate 7-phosphate. Phosphoenolpyruvate + D-Erythrose 4-phosphate + H2O <=> 2-Dehydro-3-deoxy-D-arabino-heptonate 7-phosphate + Orthophosphate (R01826, EC 2.5.1.54). Catalysed by 3-deoxy-7-phosphoheptulonate synthase: SerAS9_0803, SerAS9_1260, SerAS9_2114.
Step 2: 2-Dehydro-3-deoxy-D-arabino-heptonate 7-phosphate <=> 3-Dehydroquinate. 2-Dehydro-3-deoxy-D-arabino-heptonate 7-phosphate <=> 3-Dehydroquinate + Orthophosphate (R03083, EC 4.2.3.4). Catalysed by 3-dehydroquinate synthase: SerAS9_4696.
Step 3: 3-Dehydroquinate <=> 3-Dehydroshikimate. 3-Dehydroquinate <=> 3-Dehydroshikimate + H2O (R03084, EC 4.2.1.10). Catalysed by 3-dehydroquinate dehydratase II: SerAS9_4520.
Step 4: 3-Dehydroshikimate <=> Shikimate. Shikimate + NADP+ <=> 3-Dehydroshikimate + NADPH + H+ (R02413, EC 1.1.1.25). Catalysed by shikimate dehydrogenase: SerAS9_4603.
Step 5: Shikimate <=> Shikimate 3-phosphate. ATP + Shikimate <=> ADP + Shikimate 3-phosphate (R02412, EC 2.7.1.71). Catalysed by shikimate kinase: SerAS9_0942, SerAS9_4697.
Step 6: Shikimate 3-phosphate <=> 5-O-(1-Carboxyvinyl)-3-phosphoshikimate. Phosphoenolpyruvate + Shikimate 3-phosphate <=> Orthophosphate + 5-O-(1-Carboxyvinyl)-3-phosphoshikimate (R03460, EC 2.5.1.19). Catalysed by 3-phosphoshikimate 1-carboxyvinyltransferase: SerAS9_1678.
Step 7: 5-O-(1-Carboxyvinyl)-3-phosphoshikimate <=> Chorismate. 5-O-(1-Carboxyvinyl)-3-phosphoshikimate <=> Chorismate + Orthophosphate (R01714, EC 4.2.3.5). Catalysed by chorismate synthase: SerAS9_3565.

Tryptophan biosynthesis, chorismate => tryptophan (module M00023, complete in this genome):
Step 1: Chorismate <=> Anthranilate. Chorismate + Ammonia <=> Anthranilate + Pyruvate + H2O (R00985, EC 4.1.3.27). Catalysed by anthranilate synthase component I: SerAS9_2661; anthranilate synthase component II: SerAS9_2662. Alternatively: Chorismate + L-Glutamine <=> Anthranilate + Pyruvate + L-Glutamate (R00986, EC 4.1.3.27). Catalysed by anthranilate synthase component I: SerAS9_2661; anthranilate synthase component II: SerAS9_2662.
Step 2: Anthranilate <=> N-(5-Phospho-D-ribosyl)anthranilate. N-(5-Phospho-D-ribosyl)anthranilate + Diphosphate <=> Anthranilate + 5-Phospho-alpha-D-ribose 1-diphosphate (R01073, EC 2.4.2.18). Catalysed by anthranilate phosphoribosyltransferase: SerAS9_2663.
Step 3: N-(5-Phospho-D-ribosyl)anthranilate <=> 1-(2-Carboxyphenylamino)-1-deoxy-D-ribulose 5-phosphate (R03509, EC 5.3.1.24). Catalysed by indole-3-glycerol phosphate synthase / phosphoribosylanthranilate isomerase: SerAS9_2664.
Step 4: 1-(2-Carboxyphenylamino)-1-deoxy-D-ribulose 5-phosphate <=> Indoleglycerol phosphate. 1-(2-Carboxyphenylamino)-1-deoxy-D-ribulose 5-phosphate <=> Indoleglycerol phosphate + CO2 + H2O (R03508, EC 4.1.1.48). Catalysed by indole-3-glycerol phosphate synthase / phosphoribosylanthranilate isomerase: SerAS9_2664.
Step 5: Indoleglycerol phosphate <=> L-Tryptophan. L-Serine + Indoleglycerol phosphate <=> L-Tryptophan + D-Glyceraldehyde 3-phosphate + H2O (R02722, EC 4.2.1.20). Catalysed by tryptophan synthase alpha chain: SerAS9_2666; tryptophan synthase beta chain: SerAS9_2665.

Glyoxylate cycle (module M00012, complete in this genome):
Step 1: Acetyl-CoA + Oxaloacetate <=> Citrate. Citrate + CoA <=> Acetyl-CoA + H2O + Oxaloacetate (R00351, EC 2.3.3.1, 2.3.3.5). Catalysed by citrate synthase: SerAS9_1234; 2-methylcitrate synthase: SerAS9_4249.
Step 2: Citrate <=> cis-Aconitate. Citrate <=> cis-Aconitate + H2O (R01325, EC 4.2.1.3). Catalysed by aconitate hydratase: SerAS9_2649; aconitate hydratase 2 / 2-methylisocitrate dehydratase: SerAS9_4211.
Step 3: cis-Aconitate <=> Isocitrate. Isocitrate <=> cis-Aconitate + H2O (R01900, EC 4.2.1.3). Catalysed by aconitate hydratase: SerAS9_2649; aconitate hydratase 2 / 2-methylisocitrate dehydratase: SerAS9_4211.
Step 4: Isocitrate <=> Glyoxylate. Isocitrate <=> Succinate + Glyoxylate (R00479, EC 4.1.3.1). Catalysed by isocitrate/methylisocitrate lyase: SerAS9_4599.
Step 5: Acetyl-CoA + Glyoxylate <=> (S)-Malate. (S)-Malate + CoA <=> Acetyl-CoA + H2O + Glyoxylate (R00472, EC 2.3.3.9). Catalysed by malate synthase: SerAS9_4600.
Step 6: (S)-Malate <=> Oxaloacetate. (S)-Malate + NAD+ <=> Oxaloacetate + NADH + H+ (R00342, EC 1.1.1.37). Catalysed by malate dehydrogenase: SerAS9_0409.

Threonine biosynthesis, aspartate => homoserine => threonine (module M00018, complete in this genome):
Step 1: L-Aspartate <=> 4-Phospho-L-aspartate. ATP + L-Aspartate <=> ADP + 4-Phospho-L-aspartate (R00480, EC 2.7.2.4). Catalysed by aspartate kinase: SerAS9_4581; bifunctional aspartokinase / homoserine dehydrogenase 1: SerAS9_0623; bifunctional aspartokinase / homoserine dehydrogenase 2: SerAS9_4881.
Step 2: 4-Phospho-L-aspartate <=> L-Aspartate 4-semialdehyde. L-Aspartate 4-semialdehyde + Orthophosphate + NADP+ <=> 4-Phospho-L-aspartate + NADPH + H+ (R02291, EC 1.2.1.11). Catalysed by aspartate-semialdehyde dehydrogenase: SerAS9_4740.
Step 3: L-Aspartate 4-semialdehyde <=> L-Homoserine. L-Homoserine + NAD+ <=> L-Aspartate 4-semialdehyde + NADH + H+ (R01773, EC 1.1.1.3). Catalysed by bifunctional aspartokinase / homoserine dehydrogenase 1: SerAS9_0623; bifunctional aspartokinase / homoserine dehydrogenase 2: SerAS9_4881. Alternatively: L-Homoserine + NADP+ <=> L-Aspartate 4-semialdehyde + NADPH + H+ (R01775, EC 1.1.1.3). Catalysed by bifunctional aspartokinase / homoserine dehydrogenase 1: SerAS9_0623; bifunctional aspartokinase / homoserine dehydrogenase 2: SerAS9_4881.
Step 4: L-Homoserine <=> O-Phospho-L-homoserine. ATP + L-Homoserine <=> ADP + O-Phospho-L-homoserine (R01771, EC 2.7.1.39). Catalysed by homoserine kinase: SerAS9_0624.
Step 5: O-Phospho-L-homoserine <=> L-Threonine. O-Phospho-L-homoserine + H2O <=> L-Threonine + Orthophosphate (R01466, EC 4.2.3.1). Catalysed by threonine synthase: SerAS9_0625.

Pantothenate biosynthesis, valine/L-aspartate => pantothenate (module M00119, complete in this genome):
Step 1: L-Valine <=> 3-Methyl-2-oxobutanoic acid. Reaction R01214 (SerAS9_4297, SerAS9_4851), as in step 5 of module M00019.
Step 2: 3-Methyl-2-oxobutanoic acid <=> 2-Dehydropantoate. 5,10-Methylenetetrahydrofolate + 3-Methyl-2-oxobutanoic acid + H2O <=> Tetrahydrofolate + 2-Dehydropantoate (R01226, EC 2.1.2.11). Catalysed by 3-methyl-2-oxobutanoate hydroxymethyltransferase: SerAS9_4198.
